A KEGG organism pathway
Organism: Rhodanobacter thiooxydans (Prokaryotes > Bacteria > other Gammaproteobacteria > Rhodanobacter) (part 5 of 8)
Genes are placed on KEGG's reference pathway by orthology. The organism may not use every step.

[Reaction sequence 67]
4. 3-Hydroxy-L-kynurenine <=> 3-Hydroxyanthranilate. Reaction R02668 (kynU), as in step 4 of reaction sequence 65.
5. 3-Hydroxyanthranilate <=> 2-Amino-3-carboxymuconate semialdehyde. Reaction R02665 (LRK53_08535), as in step 5 of reaction sequence 65.
6. 2-Amino-3-carboxymuconate semialdehyde <=> 2-Aminomuconate semialdehyde. 2-Amino-3-carboxymuconate semialdehyde <=> 2-Aminomuconate semialdehyde + CO2 (R04323, EC 4.1.1.45). Catalysed by aminocarboxymuconate-semialdehyde decarboxylase: LRK53_07630.
7. 2-Aminomuconate semialdehyde <=> 2-Aminomuconate. 2-Aminomuconate semialdehyde + NAD+ + H2O <=> 2-Aminomuconate + H+ + NADH (R03889, EC 1.2.1.32). Catalysed by aminomuconate-semialdehyde/2-hydroxymuconate-6-semialdehyde dehydrogenase: LRK53_07370, LRK53_10265.

[Reaction sequence 68 (genes listed for only part of it)]
1. Sulfur-carrier protein <=> Adenylyl-[sulfur-carrier protein]. Reaction R07459. No gene is listed for this step.
2. Adenylyl-[sulfur-carrier protein] <=> Thiocarboxy-[sulfur-carrier protein]. Reaction R07461. No gene is listed for this step.
3. New starting compound: Glycine <=> Iminoglycine. Glycine + Oxygen <=> Iminoglycine + Hydrogen peroxide (R07463, EC 1.4.3.19). Catalysed by glycine oxidase: LRK53_03800.
4. 1-Deoxy-D-xylulose 5-phosphate + Iminoglycine + Thiocarboxy-[sulfur-carrier protein] <=> 2-[(2R,5Z)-2-Carboxy-4-methylthiazol-5(2H)-ylidene]ethyl phosphate. 1-Deoxy-D-xylulose 5-phosphate + Iminoglycine + Thiocarboxy-[sulfur-carrier protein] <=> 2-[(2R,5Z)-2-Carboxy-4-methylthiazol-5(2H)-ylidene]ethyl phosphate + Sulfur-carrier protein + 2 H2O (R10247, EC 2.8.1.10). Catalysed by thiazole synthase: LRK53_03810.
5. 2-[(2R,5Z)-2-Carboxy-4-methylthiazol-5(2H)-ylidene]ethyl phosphate <=> 2-(2-Carboxy-4-methylthiazol-5-yl)ethyl phosphate. Reaction R09977. No gene is listed for this step.
6. New starting compound: Aminoimidazole ribotide <=> 4-Amino-2-methyl-5-(phosphooxymethyl)pyrimidine. Aminoimidazole ribotide + S-Adenosyl-L-methionine <=> 4-Amino-2-methyl-5-(phosphooxymethyl)pyrimidine + 5'-Deoxyadenosine + L-Methionine + Formate + CO (R03472, EC 4.1.99.17). Catalysed by phosphomethylpyrimidine synthase: thiC (LRK53_03795).
7. 4-Amino-2-methyl-5-(phosphooxymethyl)pyrimidine <=> 4-Amino-5-hydroxymethyl-2-methylpyrimidine diphosphate. ATP + 4-Amino-2-methyl-5-(phosphooxymethyl)pyrimidine <=> ADP + 4-Amino-5-hydroxymethyl-2-methylpyrimidine diphosphate (R04509, EC 2.7.4.7). Catalysed by hydroxymethylpyrimidine/phosphomethylpyrimidine kinase: thiD (LRK53_03825).
8. 4-Amino-5-hydroxymethyl-2-methylpyrimidine diphosphate + 2-(2-Carboxy-4-methylthiazol-5-yl)ethyl phosphate <=> Thiamin monophosphate. 4-Amino-5-hydroxymethyl-2-methylpyrimidine diphosphate + 2-(2-Carboxy-4-methylthiazol-5-yl)ethyl phosphate <=> Thiamin monophosphate + Diphosphate + CO2 (R10712, EC 2.5.1.3). Catalysed by thiamine-phosphate pyrophosphorylase: thiE (LRK53_01840), LRK53_03815.
9. Thiamin monophosphate <=> Thiamin diphosphate. ATP + Thiamin monophosphate <=> ADP + Thiamin diphosphate (R00617, EC 2.7.4.16). Catalysed by thiamine-monophosphate kinase: thiL (LRK53_05440).

[Reaction sequence 69 (genes listed for only part of it)]
1. D-Erythrose 4-phosphate <=> 4-Phospho-D-erythronate. Reaction R01825. No gene is listed for this step.
2. 4-Phospho-D-erythronate <=> 2-Oxo-3-hydroxy-4-phosphobutanoate. Reaction R04210. No gene is listed for this step.
3. 2-Oxo-3-hydroxy-4-phosphobutanoate <=> O-Phospho-4-hydroxy-L-threonine. O-Phospho-4-hydroxy-L-threonine + 2-Oxoglutarate <=> 2-Oxo-3-hydroxy-4-phosphobutanoate + L-Glutamate (R05085, EC 2.6.1.52). Catalysed by phosphoserine aminotransferase: serC (LRK53_09750).
4. O-Phospho-4-hydroxy-L-threonine <=> 2-Amino-3-oxo-4-phosphonooxybutyrate. O-Phospho-4-hydroxy-L-threonine + NAD+ <=> 2-Amino-3-oxo-4-phosphonooxybutyrate + NADH + H+ (R05681, EC 1.1.1.262). Catalysed by 4-hydroxythreonine-4-phosphate dehydrogenase: pdxA (LRK53_16185).
5. 2-Amino-3-oxo-4-phosphonooxybutyrate <=> 3-Amino-2-oxopropyl phosphate. 2-Amino-3-oxo-4-phosphonooxybutyrate <=> 3-Amino-2-oxopropyl phosphate + CO2 (R07406, EC 1.1.1.262). Catalysed by 4-hydroxythreonine-4-phosphate dehydrogenase: pdxA.
6. 3-Amino-2-oxopropyl phosphate <=> Pyridoxine phosphate. 3-Amino-2-oxopropyl phosphate + 1-Deoxy-D-xylulose 5-phosphate <=> Pyridoxine phosphate + Orthophosphate + 2 H2O (R05838, EC 2.6.99.2). Catalysed by pyridoxine 5-phosphate synthase: LRK53_00050.
7. Pyridoxine phosphate <=> Pyridoxal phosphate. Pyridoxine phosphate + Oxygen <=> Hydrogen peroxide + Pyridoxal phosphate (R00278, EC 1.4.3.5). Catalysed by pyridoxamine 5'-phosphate oxidase: pdxH (LRK53_05650).

[Reaction sequence 70]
1. Nitrate <=> Nitrite. Nitrite + Acceptor + H2O <=> Nitrate + Reduced acceptor (R00798, EC 1.7.99.-). Catalysed by nitrate reductase / nitrite oxidoreductase, alpha subunit: LRK53_14620; nitrate reductase / nitrite oxidoreductase, beta subunit: narH (LRK53_14615); nitrate reductase gamma subunit: narI (LRK53_14605).
2. Nitrite <=> Nitric oxide. Nitric oxide + H2O + Ferricytochrome c <=> Nitrite + Ferrocytochrome c + H+ (R00783, EC 1.7.2.1). Catalysed by nitrite reductase (NO-forming): LRK53_03045, nirK (LRK53_14735), nirK (LRK53_17185). Alternatively: Nitric oxide + H2O + Oxidized azurin <=> Nitrite + Reduced azurin + H+ (R00785, EC 1.7.2.1). Catalysed by nitrite reductase (NO-forming): LRK53_03045, nirK.
3. Nitric oxide <=> Nitrous oxide. 2 Nitric oxide + 2 Ferrocytochrome c + 2 H+ <=> Nitrous oxide + 2 Ferricytochrome c + H2O (R00294, EC 1.7.2.5). Catalysed by nitric oxide reductase subunit B: LRK53_12360, LRK53_14500, LRK53_14535.
4. Nitrous oxide <=> Nitrogen. Nitrogen + 2 Ferricytochrome c + H2O <=> Nitrous oxide + 2 Ferrocytochrome c + 2 H+ (R02804, EC 1.7.2.4). Catalysed by nitrous-oxide reductase: LRK53_14310.

[Reaction sequence 71 (genes listed for only part of it)]
1. Acetyl-CoA <=> Acetoacetyl-CoA. Reaction R00238 (LRK53_10540, LRK53_10715, LRK53_13375, LRK53_13670, LRK53_17995, LRK53_11215), as in step 28 of reaction sequence 2.
2. Acetoacetyl-CoA + Acetyl-CoA <=> (S)-3-Hydroxy-3-methylglutaryl-CoA. Reaction R01978. No gene is listed for this step.
3. (S)-3-Hydroxy-3-methylglutaryl-CoA <=> (R)-Mevalonate. Reaction R02082. No gene is listed for this step.
4. (R)-Mevalonate <=> (R)-5-Phosphomevalonate. Reaction R02245. No gene is listed for this step.
5. (R)-5-Phosphomevalonate <=> (R)-5-Diphosphomevalonate. ATP + (R)-5-Phosphomevalonate <=> ADP + (R)-5-Diphosphomevalonate (R03245, EC 2.7.4.2). Catalysed by phosphomevalonate kinase: LRK53_02350.
6. (R)-5-Diphosphomevalonate <=> Isopentenyl diphosphate. ATP + (R)-5-Diphosphomevalonate <=> ADP + Orthophosphate + Isopentenyl diphosphate + CO2 (R01121, EC 4.1.1.33). Catalysed by diphosphomevalonate decarboxylase: mvaD (LRK53_02355).
7. Isopentenyl diphosphate <=> Dimethylallyl diphosphate. Reaction R01123 (idi), as in step 8 of reaction sequence 17.

[Reaction sequence 72 (genes listed for only part of it)]
1. AMP <=> IMP. Reaction R00181. No gene is listed for this step.
2. IMP <=> Inosine. IMP + H2O <=> Inosine + Orthophosphate (R01126, EC 3.1.3.5). Catalysed by 5'-nucleotidase: LRK53_07955; 5'/3'-nucleotidase: surE (LRK53_12270).
3. From the substrate of step 1: AMP <=> Adenosine. AMP + H2O <=> Adenosine + Orthophosphate (R00183, EC 3.1.3.5). Catalysed by 5'-nucleotidase: LRK53_07955; 5'/3'-nucleotidase: surE.
4. Adenosine <=> Inosine. Adenosine + H2O <=> Inosine + Ammonia (R01560, EC 3.5.4.4). Catalysed by purine-nucleoside/S-methyl-5'-thioadenosine phosphorylase / adenosine deaminase: pgeF.
5. Inosine <=> Hypoxanthine. Inosine + Orthophosphate <=> Hypoxanthine + alpha-D-Ribose 1-phosphate (R01863, EC 2.4.2.1). Catalysed by purine-nucleoside phosphorylase: deoD (LRK53_14670); purine-nucleoside/S-methyl-5'-thioadenosine phosphorylase / adenosine deaminase: pgeF.
6. Hypoxanthine <=> Xanthine. Reaction R01768 or R01769. No gene is listed for this step.
7. Xanthine <=> Urate. Reaction R02103 or R02107. No gene is listed for this step.

[Reaction sequence 73 (genes listed for only part of it)]
1. Tetrahydrofolate <=> 5,10-Methylenetetrahydrofolate. 5,10-Methylenetetrahydrofolate + Glycine + H2O <=> Tetrahydrofolate + L-Serine (R00945, EC 2.1.2.1). Catalysed by glycine hydroxymethyltransferase: LRK53_05390.
2. 5,10-Methylenetetrahydrofolate <=> 5,10-Methenyltetrahydrofolate. 5,10-Methylenetetrahydrofolate + NADP+ <=> 5,10-Methenyltetrahydrofolate + NADPH (R01220, EC 1.5.1.5). Catalysed by methylenetetrahydrofolate dehydrogenase (NADP+) / methenyltetrahydrofolate cyclohydrolase: folD (LRK53_11165).
3. 5,10-Methenyltetrahydrofolate <=> 10-Formyltetrahydrofolate. 5,10-Methenyltetrahydrofolate + H2O <=> 10-Formyltetrahydrofolate + H+ (R01655, EC 3.5.4.9). Catalysed by methylenetetrahydrofolate dehydrogenase (NADP+) / methenyltetrahydrofolate cyclohydrolase: folD.
4. 10-Formyltetrahydrofolate <=> Tetrahydrofolate. Reaction R00943. No gene is listed for this step.

[Reaction sequence 74 (genes listed for only part of it)]
1. Pyruvate <=> (R)-2-Methylmalate. Reaction R07399. No gene is listed for this step.
2. (R)-2-Methylmalate <=> 2-Methylmaleate. (R)-2-Methylmalate <=> 2-Methylmaleate + H2O (R03896, EC 4.2.1.35). Catalysed by 3-isopropylmalate/(R)-2-methylmalate dehydratase large subunit: leuC; 3-isopropylmalate/(R)-2-methylmalate dehydratase small subunit: leuD.
3. 2-Methylmaleate <=> D-erythro-3-Methylmalate. 2-Methylmaleate + H2O <=> D-erythro-3-Methylmalate (R03898, EC 4.2.1.35). Catalysed by 3-isopropylmalate/(R)-2-methylmalate dehydratase large subunit: leuC; 3-isopropylmalate/(R)-2-methylmalate dehydratase small subunit: leuD.
4. D-erythro-3-Methylmalate <=> 2-Oxobutanoate. 2-Oxobutanoate + CO2 + NADH + H+ <=> D-erythro-3-Methylmalate + NAD+ (R00994, EC 1.1.1.85). Catalysed by 3-isopropylmalate dehydrogenase: leuB.

[Reaction sequence 75 (genes listed for only part of it)]
1. 5-(2-Hydroxyethyl)-4-methylthiazole <=> 4-Methyl-5-(2-phosphooxyethyl)thiazole. Reaction R04448. No gene is listed for this step.
2. New starting compound: 4-Amino-5-hydroxymethyl-2-methylpyrimidine <=> 4-Amino-2-methyl-5-(phosphooxymethyl)pyrimidine. ATP + 4-Amino-5-hydroxymethyl-2-methylpyrimidine <=> ADP + 4-Amino-2-methyl-5-(phosphooxymethyl)pyrimidine (R03471, EC 2.7.1.49). Catalysed by hydroxymethylpyrimidine/phosphomethylpyrimidine kinase: thiD.
3. 4-Amino-2-methyl-5-(phosphooxymethyl)pyrimidine <=> 4-Amino-5-hydroxymethyl-2-methylpyrimidine diphosphate. Reaction R04509 (thiD), as in step 7 of reaction sequence 68.
4. 4-Amino-5-hydroxymethyl-2-methylpyrimidine diphosphate + 4-Methyl-5-(2-phosphooxyethyl)thiazole <=> Thiamin monophosphate. 4-Amino-5-hydroxymethyl-2-methylpyrimidine diphosphate + 4-Methyl-5-(2-phosphooxyethyl)thiazole <=> Diphosphate + Thiamin monophosphate (R03223, EC 2.5.1.3). Catalysed by thiamine-phosphate pyrophosphorylase: thiE, LRK53_03815.

[Reaction sequence 76 (genes listed for only part of it)]
1. 3-Phospho-D-glycerate <=> 3-Phosphonooxypyruvate. 3-Phospho-D-glycerate + NAD+ <=> 3-Phosphonooxypyruvate + NADH + H+ (R01513, EC 1.1.1.95). Catalysed by D-3-phosphoglycerate dehydrogenase / 2-oxoglutarate reductase: serA (LRK53_06795).
2. 3-Phosphonooxypyruvate <=> O-Phospho-L-serine. O-Phospho-L-serine + 2-Oxoglutarate <=> 3-Phosphonooxypyruvate + L-Glutamate (R04173, EC 2.6.1.52). Catalysed by phosphoserine aminotransferase: serC.
3. O-Phospho-L-serine <=> L-Serine. Reaction R00582. No gene is listed for this step.

[Reaction sequence 77 (genes listed for only part of it)]
1. D-Galactose <=> alpha-D-Galactose (R10619, EC 5.1.3.3). Catalysed by aldose 1-epimerase: LRK53_02985.
2. alpha-D-Galactose <=> alpha-D-Galactose 1-phosphate. Reaction R01092. No gene is listed for this step.
3. alpha-D-Galactose 1-phosphate + UDP-glucose <=> UDP-alpha-D-galactose + D-Glucose 1-phosphate. Reaction R00955. No gene is listed for this step.
4. UDP-alpha-D-galactose <=> UDP-glucose. UDP-glucose <=> UDP-alpha-D-galactose (R00291, EC 5.1.3.2). Catalysed by UDP-glucose 4-epimerase: galE (LRK53_11605).

[Reaction sequence 78 (genes listed for only part of it)]
1. UDP-N-acetyl-alpha-D-glucosamine <=> UDP-2-acetamido-2,6-dideoxy-beta-L-arabino-hexos-4-ulose. UDP-N-acetyl-alpha-D-glucosamine <=> UDP-2-acetamido-2,6-dideoxy-beta-L-arabino-hexos-4-ulose + H2O (R09697, EC 4.2.1.115). Catalysed by UDP-N-acetylglucosamine 4,6-dehydratase: LRK53_04420.
2. UDP-2-acetamido-2,6-dideoxy-beta-L-arabino-hexos-4-ulose <=> UDP-2-acetamido-2,6-dideoxy-beta-L-lyxo-4-hexulose. Reaction R12553. No gene is listed for this step.
3. UDP-2-acetamido-2,6-dideoxy-beta-L-lyxo-4-hexulose <=> UDP-2-acetamido-2,6-dideoxy-beta-L-talose. Reaction R12552. No gene is listed for this step.
4. UDP-2-acetamido-2,6-dideoxy-beta-L-talose <=> UDP-N-acetyl-beta-L-fucosamine (R10676, EC 5.1.3.28). Catalysed by UDP-N-acetyl-L-fucosamine synthase: wecB (LRK53_04415).

[Reaction sequence 79 (genes listed for only part of it)]
1. GMP <=> Guanosine. GMP + H2O <=> Guanosine + Orthophosphate (R01227, EC 3.1.3.5). Catalysed by 5'-nucleotidase: LRK53_07955; 5'/3'-nucleotidase: surE.
2. Guanosine <=> Guanine. Guanosine + Orthophosphate <=> Guanine + alpha-D-Ribose 1-phosphate (R02147, EC 2.4.2.1). Catalysed by purine-nucleoside phosphorylase: deoD; purine-nucleoside/S-methyl-5'-thioadenosine phosphorylase / adenosine deaminase: pgeF.
3. Guanine <=> Xanthine. Reaction R01676. No gene is listed for this step.
4. Xanthine <=> Urate. Reaction R02103 or R02107. No gene is listed for this step.

[Reaction sequence 80 (genes listed for only part of it)]
1. UDP-N-acetyl-alpha-D-glucosamine <=> UDP-N-acetyl-2-amino-2-deoxy-D-glucuronate. UDP-N-acetyl-alpha-D-glucosamine + 2 NAD+ + H2O <=> UDP-N-acetyl-2-amino-2-deoxy-D-glucuronate + 2 NADH + 2 H+ (R00421, EC 1.1.1.136). Catalysed by UDP-N-acetyl-D-glucosamine/UDP-N-acetyl-D-galactosamine dehydrogenase: tviB (LRK53_11625), LRK53_16565.
2. UDP-N-acetyl-2-amino-2-deoxy-D-glucuronate <=> UDP-N-acetyl-D-galactosaminuronic acid. Reaction R08706. No gene is listed for this step.
3. From the substrate of step 1: UDP-N-acetyl-alpha-D-glucosamine <=> UDP-N-acetyl-D-galactosamine. Reaction R00418. No gene is listed for this step.
4. UDP-N-acetyl-D-galactosamine <=> UDP-N-acetyl-D-galactosaminuronic acid. UDP-N-acetyl-D-galactosamine + 2 NAD+ + H2O <=> UDP-N-acetyl-D-galactosaminuronic acid + 2 NADH + 2 H+ (R06894, EC 1.1.1.-). Catalysed by UDP-N-acetyl-D-glucosamine/UDP-N-acetyl-D-galactosamine dehydrogenase: tviB, LRK53_16565.

[Further reactions]
  3-Oxopropanoate <=> 3-Hydroxypropanoate. 3-Hydroxypropanoate + NADP+ <=> 3-Oxopropanoate + NADPH + H+ (R09289, EC 1.1.1.-). Catalysed by 3-hydroxypropanoate dehydrogenase: LRK53_01680.
  3-Hydroxypropionyl-CoA <=> Propenoyl-CoA. 3-Hydroxypropionyl-CoA <=> Propenoyl-CoA + H2O (R03045, EC 4.2.1.17). Catalysed by 3-hydroxyacyl-CoA dehydrogenase / enoyl-CoA hydratase / 3-hydroxybutyryl-CoA epimerase: LRK53_12020, LRK53_13665.
  Propenoyl-CoA <=> Propanoyl-CoA. Propanoyl-CoA + NADP+ <=> Propenoyl-CoA + NADPH + H+ (R00919, EC 1.3.1.-). Catalysed by acrylyl-CoA reductase (NADPH): LRK53_09140.
  (S)-Methylmalonyl-CoA <=> (R)-Methylmalonyl-CoA. (R)-Methylmalonyl-CoA <=> (S)-Methylmalonyl-CoA (R02765, EC 5.1.99.1). Catalysed by methylmalonyl-CoA/ethylmalonyl-CoA epimerase: LRK53_16360.
  3-Oxo-OPC8-CoA <=> OPC6-CoA. OPC6-CoA + Acetyl-CoA <=> CoA + 3-Oxo-OPC8-CoA (R07891, EC 2.3.1.16). Catalysed by acetyl-CoA acyltransferase: LRK53_11215.
  3-Oxo-OPC6-CoA <=> OPC4-CoA. OPC4-CoA + Acetyl-CoA <=> CoA + 3-Oxo-OPC6-CoA (R07895, EC 2.3.1.16). Catalysed by acetyl-CoA acyltransferase: LRK53_11215.
  3-Oxo-OPC4-CoA <=> (+)-7-Isojasmonic acid CoA. (+)-7-Isojasmonic acid CoA + Acetyl-CoA <=> CoA + 3-Oxo-OPC4-CoA (R07899, EC 2.3.1.16). Catalysed by acetyl-CoA acyltransferase: LRK53_11215.
  Acetoacetyl-CoA <=> (R)-3-Hydroxybutanoyl-CoA. (R)-3-Hydroxybutanoyl-CoA + NADP+ <=> Acetoacetyl-CoA + NADPH + H+ (R01977, EC 1.1.1.36). Catalysed by acetoacetyl-CoA reductase: phbB (LRK53_12685), phbB (LRK53_13780).
  (2S)-Ethylmalonyl-CoA <=> (2R)-Ethylmalonyl-CoA (R09979, EC 5.1.99.1). Catalysed by methylmalonyl-CoA/ethylmalonyl-CoA epimerase: LRK53_16360.
  2-Oxoglutarate <=> L-Glutamate. L-Glutamate + NADP+ + H2O <=> 2-Oxoglutarate + Ammonia + NADPH + H+ (R00248, EC 1.4.1.13). Catalysed by glutamate synthase (NADPH) large chain: LRK53_00070; glutamate synthase (NADPH) small chain: LRK53_00065.
  D-Erythrose 4-phosphate + Glycerone phosphate <=> Sedoheptulose 1,7-bisphosphate. Sedoheptulose 1,7-bisphosphate <=> Glycerone phosphate + D-Erythrose 4-phosphate (R01829, EC 4.1.2.13). Catalysed by fructose-bisphosphate aldolase, class I: LRK53_17125.
  Geranylgeranyl diphosphate <=> Prephytoene diphosphate. 2 Geranylgeranyl diphosphate <=> Diphosphate + Prephytoene diphosphate (R02065, EC 2.5.1.32). Catalysed by 15-cis-phytoene synthase: LRK53_07490.
  Prephytoene diphosphate <=> 15-cis-Phytoene. Prephytoene diphosphate <=> Diphosphate + 15-cis-Phytoene (R04218, EC 2.5.1.32). Catalysed by 15-cis-phytoene synthase: LRK53_07490.
  5-Aminopentanoate <=> 5-Oxopentanoate. 5-Aminopentanoate + 2-Oxoglutarate <=> 5-Oxopentanoate + L-Glutamate (R02274, EC 2.6.1.48). Catalysed by 4-aminobutyrate aminotransferase / (S)-3-amino-2-methylpropionate transaminase / 5-aminovalerate transaminase: LRK53_06930.
  Glutaryl-CoA <=> Crotonoyl-CoA. Glutaryl-CoA + Electron-transferring flavoprotein <=> Crotonoyl-CoA + Reduced electron-transferring flavoprotein + CO2 (R02488, EC 1.3.8.6). Catalysed by glutaryl-CoA dehydrogenase: LRK53_07975.
  1,4-Dihydroxy-2-naphthoyl-CoA <=> 1,4-Dihydroxy-2-naphthoate. 1,4-Dihydroxy-2-naphthoyl-CoA + H2O <=> 1,4-Dihydroxy-2-naphthoate + CoA (R07262, EC 3.1.2.28). Catalysed by 1,4-dihydroxy-2-naphthoyl-CoA hydrolase: LRK53_01505.
  L-Lysine <=> D-Lysine (R00460, EC 5.1.1.10). Catalysed by amino-acid racemase: LRK53_11650.
  L-2-Aminoadipate 6-semialdehyde <=> L-2-Aminoadipate (R13037). Catalysed by L-aminoadipate-semialdehyde dehydrogenase: LRK53_12805.
  Hydrogenobyrinate a,c diamide <=> Cob(II)yrinate a,c diamide. Hydrogenobyrinate a,c diamide + Cobalt ion + ATP + H2O <=> Cob(II)yrinate a,c diamide + Orthophosphate + ADP + H+ (R05227, EC 6.6.1.2). Catalysed by cobaltochelatase CobS: LRK53_18360.
  2-Phosphoglycolate <=> Glycolate. 2-Phosphoglycolate + H2O <=> Glycolate + Orthophosphate (R01334, EC 3.1.3.18). Catalysed by phosphoglycolate phosphatase: LRK53_04280.
  D-Glycerate <=> 3-Phospho-D-glycerate. ATP + D-Glycerate <=> ADP + 3-Phospho-D-glycerate (R01514, EC 2.7.1.31). Catalysed by D-glycerate 3-kinase: LRK53_05645.
  alpha-D-Sedoheptulopyranose 7-phosphate <=> 2-epi-5-epi-Valiolone. alpha-D-Sedoheptulopyranose 7-phosphate <=> 2-epi-5-epi-Valiolone + Orthophosphate (R10937, EC 4.2.3.152). Catalysed by 2-epi-5-epi-valiolone synthase: LRK53_03190.
  Demethylmenaquinol <=> Menaquinol. Demethylmenaquinol + S-Adenosyl-L-methionine <=> Menaquinol + S-Adenosyl-L-homocysteine (R09736, EC 2.1.1.163). Catalysed by demethylmenaquinone methyltransferase / 2-methoxy-6-polyprenyl-1,4-benzoquinol methylase: ubiE.
  Cob(II)yrinate a,c diamide <=> Adenosyl cobyrinate a,c diamide. 2 ATP + 2 Cob(II)yrinate a,c diamide + [Reduced NADPH---hemoprotein reductase] <=> 2 Triphosphate + 2 Adenosyl cobyrinate a,c diamide + [Oxidized NADPH---hemoprotein reductase] (R12184, EC 2.5.1.17). Catalysed by cob(I)alamin adenosyltransferase: LRK53_16165.
  trans-Cinnamate <=> cis-3-(3-Carboxyethenyl)-3,5-cyclohexadiene-1,2-diol. trans-Cinnamate + Oxygen + NADH + H+ <=> cis-3-(3-Carboxyethenyl)-3,5-cyclohexadiene-1,2-diol + NAD+ (R06783, EC 1.14.12.19). Catalysed by 3-phenylpropionate/trans-cinnamate dioxygenase ferredoxin reductase component: LRK53_01465; 3-phenylpropionate/trans-cinnamate dioxygenase ferredoxin component: LRK53_06915.
  2-(1,2-Epoxy-1,2-dihydrophenyl)acetyl-CoA <=> 2-Oxepin-2(3H)-ylideneacetyl-CoA (R09837, EC 5.3.3.18). Catalysed by 2-(1,2-epoxy-1,2-dihydrophenyl)acetyl-CoA isomerase: LRK53_10645.
  3-Oxo-5,6-dehydrosuberyl-CoA <=> 5-Carboxy-2-pentenoyl-CoA. 3-Oxo-5,6-dehydrosuberyl-CoA + CoA <=> 5-Carboxy-2-pentenoyl-CoA + Acetyl-CoA (R09839, EC 2.3.1.223). Catalysed by 2-(1,2-epoxy-1,2-dihydrophenyl)acetyl-CoA isomerase: LRK53_10645.
  5-Carboxy-2-pentenoyl-CoA <=> (3S)-3-Hydroxyadipyl-CoA. 5-Carboxy-2-pentenoyl-CoA + H2O <=> (3S)-3-Hydroxyadipyl-CoA (R06942, EC 4.2.1.17). Catalysed by 3-hydroxyacyl-CoA dehydrogenase / enoyl-CoA hydratase / 3-hydroxybutyryl-CoA epimerase: LRK53_12020, LRK53_13665.
  (3S)-3-Hydroxyadipyl-CoA <=> 3-Oxoadipyl-CoA. (3S)-3-Hydroxyadipyl-CoA + NAD+ <=> 3-Oxoadipyl-CoA + NADH + H+ (R06941, EC 1.1.1.35). Catalysed by 3-hydroxyacyl-CoA dehydrogenase / enoyl-CoA hydratase / 3-hydroxybutyryl-CoA epimerase: LRK53_12020, LRK53_13665.
  3-Oxoadipyl-CoA <=> Succinyl-CoA. Succinyl-CoA + Acetyl-CoA <=> CoA + 3-Oxoadipyl-CoA (R00829, EC 2.3.1.16). Catalysed by acetyl-CoA acyltransferase: LRK53_11215.
  Coproporphyrin III <=> Fe-coproporphyrin III. Fe-coproporphyrin III + 2 H+ <=> Coproporphyrin III + Fe2+ (R11329, EC 4.99.1.9). Catalysed by protoporphyrin/coproporphyrin ferrochelatase: hemH.
  Oxaloacetate <=> L-Aspartate. L-Aspartate + 2-Oxoglutarate <=> Oxaloacetate + L-Glutamate (R00355, EC 2.6.1.1). Catalysed by aspartate aminotransferase: LRK53_09430.
  Pyruvate <=> L-Alanine. L-Alanine + 2-Oxoglutarate <=> Pyruvate + L-Glutamate (R00258, EC 2.6.1.2). Catalysed by alanine-synthesizing transaminase: LRK53_04055.
  Anthraniloyl-CoA <=> 2-Methylquinolin-4-ol. Anthraniloyl-CoA + 2 Malonyl-CoA <=> 2-Methylquinolin-4-ol + 3 CO2 + 3 CoA (R12049, EC 2.3.1.-). Catalysed by acyl carrier protein: LRK53_02220, LRK53_06950, acpP (LRK53_08890).
  Indoleglycerol phosphate <=> Indole. Indoleglycerol phosphate <=> Indole + D-Glyceraldehyde 3-phosphate (R02340, EC 4.2.1.20). Catalysed by tryptophan synthase alpha chain: trpA; tryptophan synthase beta chain: trpB.
  Acetate <=> Acetyl-CoA. ATP + Acetate + CoA <=> AMP + Diphosphate + Acetyl-CoA (R00235, EC 6.2.1.1). Catalysed by acetyl-CoA synthetase: acs (LRK53_00080).
  5,10-Methylenetetrahydrofolate <=> 5-Methyltetrahydrofolate. 5-Methyltetrahydrofolate + NAD+ <=> 5,10-Methylenetetrahydrofolate + NADH + H+ (R07168, EC 1.5.1.54). Catalysed by methylenetetrahydrofolate reductase (NADH): metF (LRK53_16505).
  Thiamin monophosphate <=> Thiamine. Thiamin monophosphate + H2O <=> Thiamine + Orthophosphate (R02135, EC 3.1.3.1, 3.1.3.100). Catalysed by alkaline phosphatase: LRK53_03230; ribosome biogenesis GTPase / thiamine phosphate phosphatase: rsgA (LRK53_04060).
  L-Threonine <=> 2-Oxobutanoate. L-Threonine <=> 2-Oxobutanoate + Ammonia (R00996, EC 4.3.1.19). Catalysed by threonine dehydratase: LRK53_02990, ilvA (LRK53_03075).
  (Gal)1 (GlcNAc)2 (S)1 <=> (Gal)1 (GlcNAc)1 (S)1. G13074 + H2O <=> G01391 + N-Acetyl-D-glucosamine (R07809, EC 3.2.1.52). Catalysed by hexosaminidase: LRK53_00825.
  (Gal)1 (GlcNAc)2 (S)2 <=> (Gal)1 (GlcNAc)1 (S)1. G13073 + H2O <=> G01391 + N-Acetyl-D-glucosamine 6-sulfate (R07810, EC 3.2.1.52). Catalysed by hexosaminidase: LRK53_00825.
  S-Ribosyl-L-homocysteine <=> L-Homocysteine. S-Ribosyl-L-homocysteine <=> (S)-4,5-Dihydroxypentane-2,3-dione + L-Homocysteine (R01291, EC 4.4.1.21). Catalysed by S-ribosylhomocysteine lyase: LRK53_03185.
  L-Cystathionine <=> L-Cysteine. L-Cystathionine + H2O <=> L-Cysteine + Ammonia + 2-Oxobutanoate (R01001, EC 4.4.1.1). Catalysed by cystathionine gamma-lyase: LRK53_04370.
  L-Tryptophan <=> 7-Chloro-L-tryptophan. L-Tryptophan + FADH2 + Cl- + Oxygen + H+ <=> 7-Chloro-L-tryptophan + FAD + 2 H2O (R09570, EC 1.14.19.9). Catalysed by tryptophan 7-halogenase: LRK53_02435, LRK53_15490.
  7,8-Dihydroneopterin 3'-triphosphate <=> 6-Pyruvoyltetrahydropterin. 7,8-Dihydroneopterin 3'-triphosphate <=> 6-Pyruvoyltetrahydropterin + Triphosphate (R04286, EC 4.2.3.12). Catalysed by 6-pyruvoyltetrahydropterin/6-carboxytetrahydropterin synthase: queD.
  Ammonia <=> L-Glutamine. ATP + L-Glutamate + Ammonia <=> ADP + Orthophosphate + L-Glutamine (R00253, EC 6.3.1.2). Catalysed by glutamine synthetase: glnA (LRK53_00320).
  (2R)-O-Phospho-3-sulfolactate <=> (2R)-3-Sulfolactate. (2R)-O-Phospho-3-sulfolactate + H2O <=> (2R)-3-Sulfolactate + Orthophosphate (R05789, EC 3.1.3.71). Catalysed by 2-phosphosulfolactate phosphatase: LRK53_10595, LRK53_10700.
  (2R)-3-Sulfolactate <=> 3-Sulfopyruvate. (2R)-3-Sulfolactate + NAD+ <=> 3-Sulfopyruvate + NADH + H+ (R07136, EC 1.1.1.37). Catalysed by malate dehydrogenase: LRK53_09435.
  N-Acetylornithine <=> L-Ornithine. N-Acetylornithine + H2O <=> Acetate + L-Ornithine (R00669, EC 3.5.1.16). Catalysed by acetylornithine deacetylase: LRK53_07550.
  L-Arginine <=> L-Ornithine + Urea. L-Arginine + H2O <=> L-Ornithine + Urea (R00551, EC 3.5.3.1). Catalysed by arginase: rocF (LRK53_17340).
  Acetoacetate <=> (R)-3-Hydroxybutanoate. (R)-3-Hydroxybutanoate + NAD+ <=> Acetoacetate + NADH + H+ (R01361, EC 1.1.1.30). Catalysed by 3-hydroxybutyrate dehydrogenase: LRK53_17935.
  GTP <=> (8S)-3',8-Cyclo-7,8-dihydroguanosine 5'-triphosphate. GTP + S-Adenosyl-L-methionine + Reduced acceptor <=> (8S)-3',8-Cyclo-7,8-dihydroguanosine 5'-triphosphate + 5'-Deoxyadenosine + L-Methionine + Acceptor (R09394, EC 4.1.99.22). Catalysed by GTP 3',8-cyclase: moaA (LRK53_14655).
  Precursor Z <=> Molybdopterin. Precursor Z + 2 Thiocarboxy-[sulfur-carrier protein] <=> Molybdopterin + 2 Sulfur-carrier protein (R09395, EC 2.8.1.12). Catalysed by molybdopterin synthase catalytic subunit: LRK53_14635.
  Adenylated molybdopterin <=> Molybdoenzyme molybdenum cofactor. Adenylated molybdopterin + Molybdate <=> Molybdoenzyme molybdenum cofactor + AMP + H2O (R09735, EC 2.10.1.1). Catalysed by molybdopterin molybdotransferase: LRK53_14645.
  L-Serine <=> Pyruvate. L-Serine <=> Pyruvate + Ammonia (R00220, EC 4.3.1.17, 4.3.1.19). Catalysed by L-serine dehydratase: LRK53_04750; threonine dehydratase: LRK53_02990, ilvA.
  8-Amino-7-(carboxyamino)nonanoate <=> Dethiobiotin. 8-Amino-7-(carboxyamino)nonanoate + ATP <=> Dethiobiotin + ADP + Orthophosphate (R12934, EC 6.3.3.3). Catalysed by dethiobiotin synthetase: bioD.
  CDP-4-dehydro-6-deoxy-D-glucose <=> CDP-4-dehydro-3,6-dideoxy-D-glucose. CDP-4-dehydro-3,6-dideoxy-D-glucose + NAD+ + H2O <=> CDP-4-dehydro-6-deoxy-D-glucose + NADH + H+ (R03391, EC 1.17.1.1). Catalysed by CDP-4-dehydro-6-deoxyglucose reductase, E3: LRK53_01510.
  CDP-4-dehydro-6-deoxy-D-glucose <=> CDP-4-dehydro-3,6-dideoxy-D-glucose. CDP-4-dehydro-3,6-dideoxy-D-glucose + NADP+ + H2O <=> CDP-4-dehydro-6-deoxy-D-glucose + NADPH + H+ (R03392, EC 1.17.1.1). Catalysed by CDP-4-dehydro-6-deoxyglucose reductase, E3: LRK53_01510.
  L-Histidine <=> Hercynine. L-Histidine + 3 S-Adenosyl-L-methionine + H+ <=> Hercynine + 3 S-Adenosyl-L-homocysteine (R01169, EC 2.1.1.44). Catalysed by L-histidine Nalpha-methyltransferase: egtD (LRK53_13975).
  GDP-4-dehydro-6-deoxy-D-mannose <=> GDP-4-amino-4,6-dideoxy-alpha-D-mannose. GDP-4-amino-4,6-dideoxy-alpha-D-mannose + 2-Oxoglutarate <=> GDP-4-dehydro-6-deoxy-D-mannose + L-Glutamate (R10460, EC 2.6.1.102). Catalysed by perosamine synthetase: LRK53_07000.
  1D-myo-Inositol 3-phosphate <=> myo-Inositol. 1D-myo-Inositol 3-phosphate + H2O <=> myo-Inositol + Orthophosphate (R01187, EC 3.1.3.25). Catalysed by myo-inositol-1(or 4)-monophosphatase: LRK53_15635.
  L-Arginine <=> Agmatine. L-Arginine <=> Agmatine + CO2 (R00566, EC 4.1.1.19). Catalysed by arginine decarboxylase: speA (LRK53_17950).
  gamma-L-Glutamylputrescine <=> gamma-Glutamyl-gamma-aminobutyraldehyde. gamma-L-Glutamylputrescine + H2O + Oxygen <=> gamma-Glutamyl-gamma-aminobutyraldehyde + Ammonia + Hydrogen peroxide (R07415, EC 1.4.3.-). Catalysed by gamma-glutamylputrescine oxidase: LRK53_11290.
  (S)-Malate <=> Pyruvate + CO2. (S)-Malate + NADP+ <=> Pyruvate + CO2 + NADPH + H+ (R00216, EC 1.1.1.40). Catalysed by malate dehydrogenase (oxaloacetate-decarboxylating)(NADP+): LRK53_04070.
  sn-Glycerol 3-phosphate <=> 1-Acyl-sn-glycerol 3-phosphate. sn-Glycerol 3-phosphate + Acyl-CoA <=> 1-Acyl-sn-glycerol 3-phosphate + CoA (R00851, EC 2.3.1.15). Catalysed by glycerol-3-phosphate O-acyltransferase: plsB (LRK53_03560).
  (S)-1-Pyrroline-5-carboxylate <=> L-Proline. L-Proline + NAD+ <=> (S)-1-Pyrroline-5-carboxylate + NADH + H+ (R01248, EC 1.5.1.2). Catalysed by pyrroline-5-carboxylate reductase: proC.
  3-(Methylthio)propanoyl-CoA <=> 3-(Methylthio)acryloyl-CoA. 3-(Methylthio)propanoyl-CoA + Acceptor <=> 3-(Methylthio)acryloyl-CoA + Reduced acceptor (R11130, EC 1.3.99.41). Catalysed by 3-(methylsulfanyl)propanoyl-CoA dehydrogenase: LRK53_16040.
  4-Aminobutanoate <=> Succinate semialdehyde. 4-Aminobutanoate + 2-Oxoglutarate <=> Succinate semialdehyde + L-Glutamate (R01648, EC 2.6.1.19). Catalysed by 4-aminobutyrate aminotransferase / (S)-3-amino-2-methylpropionate transaminase / 5-aminovalerate transaminase: LRK53_06930.

This pathway is Metabolic pathways - Rhodanobacter thiooxydans.
KEGG pathway rth01100
